D-Alanine metabolism in Clostridium botulinum (strain Loch Maree / Type A3)
Subsystem of Path2Models BMID000000141843, a genome-scale metabolic model of Clostridium botulinum (strain Loch Maree / Type A3). It holds 2 reactions and 10 genes.
The model assigns no subsystems; reactions are grouped by the KEGG pathway of their KEGG reaction, so a group may be only a fragment of its pathway. Arrows are two-way because the pipeline did not curate directions.

1. D-alanine:D-alanine ligase (ADP-forming) (MNXR614_i), EC 6.3.2.4
   H(+) + D-alanyl-D-alanine + ADP + phosphate <=> 2 D-alanine zwitterion + ATP  (intracellular)
   Genes: CLK_3656 or MetaCyc_GH05_504_MONOMER

2. alanine racemase (MNXR626_i), EC 5.1.1.1
   D-alanine zwitterion <=> L-alanine zwitterion  (intracellular)
   Genes: CLK_1123 or CLK_2830 or CLK_3463 or MetaCyc_GH05_2084_MONOMER or MetaCyc_GH05_2112_MONOMER or MetaCyc_GH05_316_MONOMER or MetaCyc_GH05_1780_MONOMER or MetaCyc_GH05_3482_MONOMER